PKT (anicetdji/metabolic-modelling): Citric Acid Cycle
Organism: Escherichia coli str. K-12 substr. MG1655
14 reactions and 24 genes.
The model file names no subsystems; reactions are grouped by the subsystem or pathway that their identifiers have in BiGG, VMH, KEGG or MetaCyc, so a group may be only a fragment of its pathway.

1. Fumarate reductase, EC 1.3.99.1
   2-Demethylmenaquinol 8 + Fumarate → 2-Demethylmenaquinone 8 + Succinate  (cytosol)
   Genes: frdC [b4152] and frdD [b4151] and frdB [b4153] and frdA [b4154]

2. Succinyl-CoA synthetase (ADP-forming), EC 6.2.1.5
   ATP + Coenzyme A + Succinate ⇌ ADP + Phosphate + Succinyl-CoA  (cytosol)
   Genes: sucD [b0729] and sucC [b0728]

3. Fumarase, EC 4.2.1.2
   Fumarate + H2O ⇌ L-Malate  (cytosol)
   Genes: fumA [b1612] or fumB [b4122] or fumC [b1611] or fumD [b1675] or fumE [b2929]

4. Malate dehydrogenase, EC 1.1.1.299, 1.1.1.37
   L-Malate + Nicotinamide adenine dinucleotide ⇌ H+ + Nicotinamide adenine dinucleotide - reduced + Oxaloacetate  (cytosol)
   Genes: mdh [b3236]

5. Citrate synthase, EC 2.3.3.1, 2.3.3.16, 2.3.3.3
   Acetyl-CoA + H2O + Oxaloacetate → Citrate + Coenzyme A + H+  (cytosol)
   Genes: gltA [b0720]

6. Aconitase (half-reaction A, Citrate hydro-lyase), EC 4.2.1.3
   Citrate ⇌ Cis-Aconitate + H2O  (cytosol)
   Genes: acnB [b0118] or acnA [b1276]

7. Aconitase (half-reaction B, Isocitrate hydro-lyase), EC 4.2.1.3
   Cis-Aconitate + H2O ⇌ Isocitrate  (cytosol)
   Genes: acnB [b0118] or acnA [b1276]

8. Isocitrate dehydrogenase (NADP), EC 1.1.1.42
   Isocitrate + Nicotinamide adenine dinucleotide phosphate ⇌ 2-Oxoglutarate + CO2 + Nicotinamide adenine dinucleotide phosphate - reduced  (cytosol)
   Genes: icd [b1136]

9. 2-Oxogluterate dehydrogenase, EC 1.2.1.52, 1.2.4.2, 1.8.1.4
   2-Oxoglutarate + Coenzyme A + Nicotinamide adenine dinucleotide → CO2 + Nicotinamide adenine dinucleotide - reduced + Succinyl-CoA  (cytosol)
   Genes: sucB [b0727] and lpd [b0116] and sucA [b0726]

10. Citrate lyase, EC 4.1.3.6
   Citrate → Acetate + Oxaloacetate  (cytosol)
   Genes: citX [b0614] and (citD [b0617] and citE [b0616] and citF [b0615])

11. Malate dehydrogenase (ubiquinone 8 as acceptor)
   L-Malate + Ubiquinone-8 → Oxaloacetate + Ubiquinol-8  (cytosol)
   Genes: mqo [b2210]

12. Malate dehydrogenase (menaquinone 8 as acceptor)
   L-Malate + Menaquinone 8 → Menaquinol 8 + Oxaloacetate  (cytosol)
   Genes: mqo [b2210]

13. Fumarate reductase
   Fumarate + Menaquinol 8 → Menaquinone 8 + Succinate  (cytosol)
   Genes: frdC [b4152] and frdD [b4151] and frdB [b4153] and frdA [b4154]

14. Malate oxidase, EC 1.1.5.4
   L-Malate + O2 → Hydrogen peroxide + Oxaloacetate  (cytosol)